Phosphatidylcholine Biosynthesis PC(20:3(8Z,11Z,14Z)/22:1(13Z)) (SMP0070331, PW071347)

Organism: Mus musculus
Category: Metabolic
Propagated by homology from PW015571

Description:
Phosphatidylcholines (PC) are a class of phospholipids that incorporate a phosphocholine headgroup into a diacylglycerol backbone. They are the most abundant phospholipid in eukaryotic cell membranes and has both structural and signalling roles. In eukaryotes, there exist two phosphatidylcholine biosynthesis pathways: the Kennedy pathway and the methylation pathway. The Kennedy pathway begins with the direct phosphorylation of free choline into phosphocholine followed by conversion into CDP-choline and subsequently phosphatidylcholine. It is the major synthesis route in animals. The methylation pathway involves the 3 successive methylations of phosphatidylethanolamine to form phosphatidylcholine. The first reaction of the Kennedy pathway involves the cytosol-localized enzyme choline/ethanolamine kinase catalyzing the conversion of choline into phosphocholine. Second, choline-phosphate cytidylyltransferase, localized to the endoplasmic reticulum membrane, catalyzes the conversion of phosphocholine to CDP-choline. Last, choline/ethanolaminephosphotransferase catalyzes phosphatidylcholine biosynthesis from CDP-choline. It requires either magnesium or manganese ions as cofactors. A parallel Kennedy pathway forms phosphatidylethanolamine from ethanolamine - the only difference being a different enzyme, ethanolamine-phosphate cytidylyltransferase, catalyzing the second step. Phosphatidylethanolamine is also synthesized from phosphatidylserine in the mitochondrial membrane by phosphatidylserine decarboxylase. Phosphatidylethanolamine funnels into the methylation pathway in which phosphatidylethanolamine N-methyltransferase (PEMT) then catalyzes three sequential N-methylation steps to convert phosphatidylethanolamine to phosphatidylcholine. PEMT uses S-adenosyl-L-methionine as a methyl donor.

Reactions:
1. PS(20:3(8Z,11Z,14Z)/22:1(13Z)) => Carbon dioxide + PE(20:3(8Z,11Z,14Z)/22:1(13Z)); enzyme: Phosphatidylserine decarboxylase proenzyme, mitochondrial (Pisd)
2. Transport: PE(20:3(8Z,11Z,14Z)/22:1(13Z)) [Mitochondrial Inner Membrane] => PE(20:3(8Z,11Z,14Z)/22:1(13Z)) [Mitochondrial membrane]
3. Transport: PE(20:3(8Z,11Z,14Z)/22:1(13Z)) [Endoplasmic Reticulum Membrane] => PE(20:3(8Z,11Z,14Z)/22:1(13Z)) [Mitochondrial membrane]
4. S-Adenosylmethionine + PE(20:3(8Z,11Z,14Z)/22:1(13Z)) => S-Adenosylhomocysteine + PE-NMe(20:3(8Z,11Z,14Z)/22:1(13Z)); enzyme: Phosphatidylethanolamine N-methyltransferase (Pemt)
5. PE-NMe(20:3(8Z,11Z,14Z)/22:1(13Z)) + S-Adenosylmethionine => S-Adenosylhomocysteine + PE-NMe2(20:3(8Z,11Z,14Z)/22:1(13Z)); enzyme: Phosphatidylethanolamine N-methyltransferase (Pemt); EC 2.1.1.71
6. PE-NMe2(20:3(8Z,11Z,14Z)/22:1(13Z)) + S-Adenosylmethionine => S-Adenosylhomocysteine + PC(20:3(8Z,11Z,14Z)/22:1(13Z)); enzyme: Phosphatidylethanolamine N-methyltransferase (Pemt); EC 2.1.1.71
7. Transport: PC(20:3(8Z,11Z,14Z)/22:1(13Z)) [Endoplasmic Reticulum Membrane] => PC(20:3(8Z,11Z,14Z)/22:1(13Z)) [Mitochondrial membrane]
8. Ethanolamine + Adenosine triphosphate => Adenosine diphosphate + Hydrogen Ion + O-Phosphoethanolamine; enzyme: Choline kinase alpha (Chka); EC 2.7.1.82
9. Cytidine triphosphate + O-Phosphoethanolamine => CDP-Ethanolamine + Pyrophosphate; enzyme: Ethanolamine-phosphate cytidylyltransferase (Pcyt2); EC 2.7.7.14
10. DG(20:3(8Z,11Z,14Z)/22:1(13Z)/0:0) + CDP-Ethanolamine => Cytidine monophosphate + PE(20:3(8Z,11Z,14Z)/22:1(13Z)); enzyme: Choline/ethanolaminephosphotransferase 1 (Cept1)
11. Choline + Adenosine triphosphate => Adenosine diphosphate + Phosphorylcholine; enzyme: Choline kinase alpha (Chka)
12. Cytidine triphosphate + Phosphorylcholine => CDP-Choline + Pyrophosphate; enzyme: Choline-phosphate cytidylyltransferase A (Pcyt1a); EC 2.7.7.15
13. DG(20:3(8Z,11Z,14Z)/22:1(13Z)/0:0) + CDP-Choline => Cytidine monophosphate + PC(20:3(8Z,11Z,14Z)/22:1(13Z)) + Hydrogen Ion; enzyme: Choline/ethanolaminephosphotransferase 1 (Cept1)

Proteins:
Choline-phosphate cytidylyltransferase A (Pcyt1a, P49586); Ethanolamine-phosphate cytidylyltransferase (Pcyt2, Q922E4); Choline kinase alpha (Chka, O54804); Choline/ethanolaminephosphotransferase 1 (Cept1, Q8BGS7); Phosphatidylethanolamine N-methyltransferase (Pemt, Q61907); Phosphatidylserine decarboxylase proenzyme, mitochondrial (Pisd, Q8BSF4)

Metabolites:
Adenosine diphosphate; Adenosine triphosphate; CDP-Choline; CDP-Ethanolamine; Carbon dioxide; Choline; Cytidine monophosphate; Cytidine triphosphate; DG(20:3(8Z,11Z,14Z)/22:1(13Z)/0:0); Ethanolamine; Hydrogen Ion; O-Phosphoethanolamine; PC(20:3(8Z,11Z,14Z)/22:1(13Z)); PE(20:3(8Z,11Z,14Z)/22:1(13Z)); PE-NMe(20:3(8Z,11Z,14Z)/22:1(13Z)); PE-NMe2(20:3(8Z,11Z,14Z)/22:1(13Z)); PS(20:3(8Z,11Z,14Z)/22:1(13Z)); Phosphorylcholine; Pyrophosphate; S-Adenosylhomocysteine; S-Adenosylmethionine